A KEGG organism pathway
Organism: Klebsiella sp. X13 (Prokaryotes > Bacteria > Enterobacteria > Klebsiella)
Projected from a reference pathway through KEGG orthologs, so not all of it need apply to this organism.

Reaction sequence 1
1. D-Galactose <=> alpha-D-Galactose (R10619, EC 5.1.3.3). Catalysed by aldose 1-epimerase: DSD31_06515, galM (DSD31_17765).
2. alpha-D-Galactose => alpha-D-Galactose 1-phosphate. ATP + alpha-D-Galactose <=> ADP + alpha-D-Galactose 1-phosphate (R01092, EC 2.7.1.6). Catalysed by galactokinase: DSD31_17760.
3. alpha-D-Galactose 1-phosphate + UDP-glucose <=> UDP-alpha-D-galactose + D-Glucose 1-phosphate. UDP-glucose + alpha-D-Galactose 1-phosphate <=> D-Glucose 1-phosphate + UDP-alpha-D-galactose (R00955, EC 2.7.7.12). Catalysed by UDPglucose--hexose-1-phosphate uridylyltransferase: galT (DSD31_17755).
4. UDP-alpha-D-galactose <=> UDP-glucose. UDP-glucose <=> UDP-alpha-D-galactose (R00291, EC 5.1.3.2). Catalysed by UDP-glucose 4-epimerase: galE (DSD31_17750).

Reaction sequence 2
1. D-Galactonate => 2-Dehydro-3-deoxy-D-galactonate. D-Galactonate <=> 2-Dehydro-3-deoxy-D-galactonate + H2O (R03033, EC 4.2.1.6). Catalysed by galactonate dehydratase: DSD31_00050.
2. 2-Dehydro-3-deoxy-D-galactonate => 2-Dehydro-3-deoxy-6-phospho-D-galactonate. ATP + 2-Dehydro-3-deoxy-D-galactonate <=> ADP + 2-Dehydro-3-deoxy-6-phospho-D-galactonate (R03387, EC 2.7.1.58). Catalysed by 2-dehydro-3-deoxygalactonokinase: DSD31_00040, DSD31_22155.
3. 2-Dehydro-3-deoxy-6-phospho-D-galactonate => D-Glyceraldehyde 3-phosphate. 2-Dehydro-3-deoxy-6-phospho-D-galactonate <=> Pyruvate + D-Glyceraldehyde 3-phosphate (R01064, EC 4.1.2.21). Catalysed by 2-dehydro-3-deoxyphosphogalactonate aldolase: DSD31_00045, DSD31_22150.
4. D-Glyceraldehyde 3-phosphate => 3-Phospho-D-glyceroyl phosphate. D-Glyceraldehyde 3-phosphate + Orthophosphate + NAD+ <=> 3-Phospho-D-glyceroyl phosphate + NADH + H+ (R01061, EC 1.2.1.12). Catalysed by glyceraldehyde 3-phosphate dehydrogenase (phosphorylating): gap (DSD31_09945), gap (DSD31_14015), DSD31_15265.
5. 3-Phospho-D-glyceroyl phosphate => 3-Phospho-D-glycerate. ATP + 3-Phospho-D-glycerate <=> ADP + 3-Phospho-D-glyceroyl phosphate (R01512, EC 2.7.2.3). Catalysed by phosphoglycerate kinase: DSD31_04185.

Further reactions
D-Tagatose 6-phosphate <=> D-Tagatose 1,6-bisphosphate. D-Tagatose 6-phosphate + ATP <=> D-Tagatose 1,6-bisphosphate + ADP (R03236, EC 2.7.1.11). Catalysed by 6-phosphofructokinase 1: pfkA (DSD31_25240), DSD31_25400; 6-phosphofructokinase 2: DSD31_10450.
D-Tagatose 1,6-bisphosphate <=> Glycerone phosphate + D-Glyceraldehyde 3-phosphate (R01069, EC 4.1.2.40). Catalysed by tagatose 1,6-diphosphate aldolase GatY/KbaY: kbaY (DSD31_03070); D-tagatose-1,6-bisphosphate aldolase subunit GatZ/KbaZ: DSD31_03105.
D-Tagatose 6-phosphate <=> D-Tagatose 1,6-bisphosphate. CTP + D-Tagatose 6-phosphate <=> CDP + D-Tagatose 1,6-bisphosphate (R03237, EC 2.7.1.11). Catalysed by 6-phosphofructokinase 1: pfkA, DSD31_25400; 6-phosphofructokinase 2: DSD31_10450.
D-Tagatose 6-phosphate <=> D-Tagatose 1,6-bisphosphate. UTP + D-Tagatose 6-phosphate <=> UDP + D-Tagatose 1,6-bisphosphate (R03238, EC 2.7.1.11). Catalysed by 6-phosphofructokinase 1: pfkA, DSD31_25400; 6-phosphofructokinase 2: DSD31_10450.
D-Tagatose 6-phosphate <=> D-Tagatose 1,6-bisphosphate. ITP + D-Tagatose 6-phosphate <=> IDP + D-Tagatose 1,6-bisphosphate (R03239, EC 2.7.1.11). Catalysed by 6-phosphofructokinase 1: pfkA, DSD31_25400; 6-phosphofructokinase 2: DSD31_10450.
Galactitol => Galactitol 1-phosphate. Galactitol + Protein N(pi)-phospho-L-histidine <=> Galactitol 1-phosphate + Protein histidine (R05570, EC 2.7.1.200). Catalysed by galactitol PTS system EIIA component: DSD31_05890; galactitol PTS system EIIB component: DSD31_05880; galactitol PTS system EIIC component: DSD31_05885.
D-Galactose <=> D-Tagatose (R13545, EC 5.3.1.4). Catalysed by L-arabinose isomerase: DSD31_02610, DSD31_02615, DSD31_21565.
Lactose => alpha-D-Glucose + D-Galactose. Lactose + H2O <=> alpha-D-Glucose + D-Galactose (R01678, EC 3.2.1.23). Catalysed by beta-galactosidase: DSD31_12150; evolved beta-galactosidase subunit alpha: DSD31_03315; evolved beta-galactosidase subunit beta: DSD31_03310.
alpha-D-Glucose <=> alpha-D-Glucose 6-phosphate. ATP + alpha-D-Glucose <=> ADP + alpha-D-Glucose 6-phosphate (R01786, EC 2.7.1.2). Catalysed by glucokinase: DSD31_07130; glucokinase: DSD31_08860.
Galactan => D-Galactose. Galactan + H2O <=> D-Galactose + Galactan (R01105, EC 3.2.1.23). Catalysed by beta-galactosidase: DSD31_12150; beta-galactosidase: DSD31_19635, DSD31_23315.
alpha-D-Galactosyl-(1->3)-1D-myo-inositol <=> D-Galactose + myo-Inositol. alpha-D-Galactosyl-(1->3)-1D-myo-inositol + H2O <=> myo-Inositol + D-Galactose (R01194, EC 3.2.1.22). Catalysed by alpha-galactosidase: DSD31_23815; alpha-galactosidase: DSD31_25345.
Raffinose => Sucrose. Raffinose + H2O <=> D-Galactose + Sucrose (R01103, EC 3.2.1.22). Catalysed by alpha-galactosidase: DSD31_23815; alpha-galactosidase: DSD31_25345.
Sucrose => D-Glucose + D-Fructose. Sucrose + H2O <=> D-Fructose + D-Glucose (R00801, EC 3.2.1.20, 3.2.1.26). Catalysed by alpha-glucosidase: DSD31_17345, DSD31_20090; beta-fructofuranosidase: DSD31_04730, DSD31_19070.
Raffinose => Melibiose. Raffinose + H2O <=> Melibiose + D-Fructose (R02410, EC 3.2.1.26). Catalysed by beta-fructofuranosidase: DSD31_04730, DSD31_19070.
Melibiose => D-Galactose + D-Glucose. Melibiose + H2O <=> D-Galactose + D-Glucose (R01101, EC 3.2.1.22). Catalysed by alpha-galactosidase: DSD31_23815; alpha-galactosidase: DSD31_25345.
Stachyose => D-Galactose + Raffinose. Stachyose + H2O <=> Raffinose + D-Galactose (R03634, EC 3.2.1.22). Catalysed by alpha-galactosidase: DSD31_23815; alpha-galactosidase: DSD31_25345.
Stachyose => D-Gal alpha 1->6D-Gal alpha 1->6D-Glucose. Stachyose + H2O <=> D-Gal alpha 1->6D-Gal alpha 1->6D-Glucose + D-Fructose (R03635, EC 3.2.1.26). Catalysed by beta-fructofuranosidase: DSD31_04730, DSD31_19070.
D-Gal alpha 1->6D-Gal alpha 1->6D-Glucose => Melibiose + D-Galactose. D-Gal alpha 1->6D-Gal alpha 1->6D-Glucose + H2O <=> D-Galactose + Melibiose (R05549, EC 3.2.1.22). Catalysed by alpha-galactosidase: DSD31_23815; alpha-galactosidase: DSD31_25345.
D-Glucose 1-phosphate <=> UDP-glucose. UTP + D-Glucose 1-phosphate <=> Diphosphate + UDP-glucose (R00289, EC 2.7.7.9). Catalysed by UTP--glucose-1-phosphate uridylyltransferase: DSD31_08395, DSD31_10360.
D-Glucose 1-phosphate <=> alpha-D-Glucose 6-phosphate (R00959, EC 5.4.2.2). Catalysed by phosphoglucomutase: DSD31_18040.
3-beta-D-Galactosyl-sn-glycerol <=> Glycerol + D-Galactose. 3-beta-D-Galactosyl-sn-glycerol + H2O <=> D-Galactose + Glycerol (R01104, EC 3.2.1.22). Catalysed by alpha-galactosidase: DSD31_23815; alpha-galactosidase: DSD31_25345.
Epimelibiose <=> D-Mannose + D-Galactose. Epimelibiose + H2O <=> D-Mannose + D-Galactose (R01329, EC 3.2.1.22). Catalysed by alpha-galactosidase: DSD31_23815; alpha-galactosidase: DSD31_25345.
Melibiitol <=> D-Sorbitol + D-Galactose. Melibiitol + H2O <=> D-Sorbitol + D-Galactose (R02926, EC 3.2.1.22). Catalysed by alpha-galactosidase: DSD31_23815; alpha-galactosidase: DSD31_25345.
N-Acetyl-D-galactosamine => N-Acetyl-D-galactosamine 6-phosphate. N-Acetyl-D-galactosamine + Protein N(pi)-phospho-L-histidine <=> N-Acetyl-D-galactosamine 6-phosphate + Protein histidine (R08366, EC 2.7.1.-). Catalysed by N-acetylgalactosamine PTS system EIIA component: DSD31_03085; N-acetylgalactosamine PTS system EIIB component: DSD31_03100; N-acetylgalactosamine PTS system EIIC component: DSD31_03095; N-acetylgalactosamine PTS system EIID component: DSD31_03090.
N-Acetyl-D-galactosamine 6-phosphate => D-Galactosamine 6-phosphate. N-Acetyl-D-galactosamine 6-phosphate + H2O <=> D-Galactosamine 6-phosphate + Acetate (R05168, EC 3.5.1.-). Catalysed by N-acetylgalactosamine-6-phosphate deacetylase: nagA (DSD31_03080).
D-Galactosamine 6-phosphate => D-Tagatose 6-phosphate. D-Galactosamine 6-phosphate + H2O <=> D-Tagatose 6-phosphate + Ammonia (R08365, EC 3.5.99.-). Catalysed by D-galactosamine 6-phosphate deaminase/isomerase: DSD31_03075.
D-Galactosamine => D-Galactosamine 6-phosphate. D-Galactosamine + Protein N(pi)-phospho-L-histidine <=> D-Galactosamine 6-phosphate + Protein histidine (R08367, EC 2.7.1.-). Catalysed by N-acetylgalactosamine PTS system EIIA component: DSD31_03085.

This pathway is Galactose metabolism - Klebsiella sp. X13.
KEGG pathway rao00052
Class: Metabolism > Carbohydrate metabolism

Modules complete in this genome
Galactonate degradation, De Ley-Doudoroff pathway, galactonate => glycerate-3P (M00552)
Galactose degradation, Leloir pathway, galactose => alpha-D-glucose-1P (M00632)
UDP-Gal biosynthesis, Gal => UDP-Gal (M00554)
